blankName (QuantitativeBiology/ai-hackathon-humangem): Glycosylphosphatidylinositol (GPI)-anchor biosynthesis
Organism: Homo sapiens
31 reactions and 28 genes.

- dolichyl-phosphate + H+ + O-D-mannosylprotein <=> [protein]-L-serine + dolichyl-phosphate-D-mannose in the cytosol. dolichyl-beta-D-mannosyl-phosphate:protein-serine O-D-mannosyltransferase (EC 2.4.1.109), encoded by POMT2 or POMT1. Rhea 17377; KEGG R04072; MetaNetX MNXR108635.
- PI pool + UDP-N-acetylglucosamine => H+ + N-acetyl-D-glucosaminylphosphatidylinositol + UDP in the cytosol. MAR08379 (EC 2.4.1.198), encoded by (PIGQ and PIGH and PIGC and PIGA) or HERC3 or PYURF or PIGP or PIGY. KEGG R05916; MetaNetX MNXR102820.
- H2O + N-acetyl-D-glucosaminylphosphatidylinositol => 6-(alpha-D-glucosaminyl)-1-phosphatidyl-1D-myo-inositol + acetate in the cytosol. MAR08380 (EC 3.5.1.89), encoded by PIGL. KEGG R05917; MetaNetX MNXR95257.
- 6-(alpha-D-glucosaminyl)-1-phosphatidyl-1D-myo-inositol + palmitoyl-CoA => CoA + glucosaminyl-acylphosphatidylinositol in the cytosol. MAR08381 (EC 2.3.-.-), encoded by PIGW. KEGG R05918; MetaNetX MNXR100415.
- PI pool + UDP-N-acetylglucosamine => H+ + N-acetyl-D-glucosaminylphosphatidylinositol + UDP in the endoplasmic reticulum. MAR07185 (EC 2.4.1.198), encoded by (PIGQ and PIGH and PIGC and PIGA) or HERC3 or PYURF or PIGP or PIGY. KEGG R05916; MetaNetX MNXR109940.
- H2O + N-acetyl-D-glucosaminylphosphatidylinositol => 6-(alpha-D-glucosaminyl)-1-phosphatidyl-1D-myo-inositol + acetate in the endoplasmic reticulum. MAR07186 (EC 3.5.1.89), encoded by PIGL. KEGG R05917; MetaNetX MNXR109941.
- 6-(alpha-D-glucosaminyl)-1-phosphatidyl-1D-myo-inositol + H2O => 6-(alpha-D-glucosaminyl)-1D-myo-inositol + 2 H+ + phosphatidate-LD-PI pool in the endoplasmic reticulum. glycoprotein-phosphatidylinositol phosphatidohydrolase (EC 3.1.4.50), encoded by GPLD1. KEGG R06623; MetaNetX MNXR110401.
- 6-(alpha-D-glucosaminyl)-1-phosphatidyl-1D-myo-inositol + palmitoyl-CoA => CoA + glucosaminyl-acylphosphatidylinositol in the endoplasmic reticulum. MAR07187 (EC 2.3.-.-), encoded by PIGW. KEGG R05918; MetaNetX MNXR109942.
- dolichyl-phosphate-D-mannose + glucosaminyl-acylphosphatidylinositol => dolichyl-phosphate + H+ + mgacpail heparan sulfate in the endoplasmic reticulum. MAR08383 (EC 2.4.1.-), encoded by PIGM and PIGX. KEGG R05919; MetaNetX MNXR100422, MNXR109943.
- dolichyl-phosphate-D-mannose + mgacpail heparan sulfate => dolichyl-phosphate + H+ + m2gacpail heparan sulfate in the endoplasmic reticulum. MAR08384 (EC 2.4.1.-), encoded by PIGV. KEGG R05921; MetaNetX MNXR100490, MNXR109945.
- dolichyl-phosphate-D-mannose + m2gacpail heparan sulfate => dolichyl-phosphate + H+ + m3gacpail heparan sulfate in the endoplasmic reticulum. MAR08385 (EC 2.4.1.-), encoded by PIGB. KEGG R05922; MetaNetX MNXR100499, MNXR109946.
- m3gacpail heparan sulfate + PE-LD pool => 1,2-diacylglycerol-LD-PE pool + em3gacpail heparan sulfate in the endoplasmic reticulum. MAR08393, encoded by PIGF or PIGO or PIGG. KEGG R08107; MetaNetX MNXR100501, MNXR111686.
- em3gacpail heparan sulfate + PE-LD pool => 1,2-diacylglycerol-LD-PE pool + emem2gacpail heparan sulfate in the endoplasmic reticulum. MAR08395, encoded by PIGF or PIGG.
- emem2gacpail heparan sulfate + PE-LD pool => 1,2-diacylglycerol-LD-PE pool + gpi heparan sulfate in the endoplasmic reticulum. MAR08399 (EC 2.7.-.-), encoded by PIGN.
- glycophosphatidylinositol-(GPI)-anchored-protein-precursor + gpi heparan sulfate => gpi_prot heparan sulfate + gpi_sig in the endoplasmic reticulum. MAR08404, encoded by PIGS and PIGU and PIGT and PIGK and GPAA1. MetaNetX MNXR100539.
- gpi_prot heparan sulfate + H2O => dgpi_prot heparan sulfate + H+ + palmitate in the endoplasmic reticulum. MAR08405 (EC 3.1.-.-), encoded by PGAP1. MetaNetX MNXR100419.
- em3gacpail heparan sulfate + PE-LD pool => 1,2-diacylglycerol-LD-PE pool + em2emgacpail heparan sulfate in the endoplasmic reticulum. MAR08397 (EC 2.7.-.-), encoded by PIGN.
- dolichyl-phosphate-D-mannose + em2emgacpail heparan sulfate => dolichyl-phosphate + H+ + mem2emgacpail heparan sulfate in the endoplasmic reticulum. MAR08390 (EC 2.4.1.-), encoded by PIGZ. MetaNetX MNXR100530.
- glycophosphatidylinositol-(GPI)-anchored-protein-precursor + mem2emgacpail heparan sulfate => gpi_sig + mem2emgacpail_prot heparan sulfate in the endoplasmic reticulum. MAR08407, encoded by PIGS and PIGU and PIGT and PIGK and GPAA1. MetaNetX MNXR101316.
- em2emgacpail heparan sulfate + PE-LD pool => 1,2-diacylglycerol-LD-PE pool + gpi heparan sulfate in the endoplasmic reticulum. MAR08398, encoded by PIGF or PIGG. MetaNetX MNXR100527.
- em2emgacpail heparan sulfate + glycophosphatidylinositol-(GPI)-anchored-protein-precursor => em2emgacpail_prot heparan sulfate + gpi_sig in the endoplasmic reticulum. MAR08402, encoded by PIGS and PIGU and PIGT and PIGK and GPAA1.
- em2emgacpail_prot heparan sulfate + H2O => dem2emgacpail_prot heparan sulfate + H+ + palmitate in the endoplasmic reticulum. MAR08403 (EC 3.1.-.-), encoded by PGAP1. MetaNetX MNXR100417.
- m3gacpail heparan sulfate + PE-LD pool => 1,2-diacylglycerol-LD-PE pool + m2emgacpail heparan sulfate in the endoplasmic reticulum. MAR08394 (EC 2.7.-.-), encoded by PIGN. MetaNetX MNXR100503.
- dolichyl-phosphate-D-mannose + m2emgacpail heparan sulfate => dolichyl-phosphate + H+ + m3emgacpail heparan sulfate in the endoplasmic reticulum. MAR08389 (EC 2.4.1.-), encoded by PIGZ. MetaNetX MNXR100521.
- m3emgacpail heparan sulfate + PE-LD pool => 1,2-diacylglycerol-LD-PE pool + mem2emgacpail heparan sulfate in the endoplasmic reticulum. MAR08401, encoded by PIGF or PIGO or PIGG. MetaNetX MNXR101318.
- m2emgacpail heparan sulfate + PE-LD pool => 1,2-diacylglycerol-LD-PE pool + em2emgacpail heparan sulfate in the endoplasmic reticulum. MAR08396, encoded by PIGF or PIGO or PIGG. MetaNetX MNXR100518.
- glycophosphatidylinositol-(GPI)-anchored-protein-precursor + m3gacpail heparan sulfate => gpi_sig + m3gacpail_prot heparan sulfate in the endoplasmic reticulum. MAR08406, encoded by PIGS and PIGU and PIGT and PIGK and GPAA1. MetaNetX MNXR101312.
- m2gacpail heparan sulfate + PE-LD pool => 1,2-diacylglycerol-LD-PE pool + memgacpail heparan sulfate in the endoplasmic reticulum. MAR08392 (EC 2.7.-.-), encoded by PIGN. KEGG R05920; MetaNetX MNXR100496, MNXR109944.
- dolichyl-phosphate-D-mannose + memgacpail heparan sulfate => dolichyl-phosphate + H+ + m2emgacpail heparan sulfate in the endoplasmic reticulum. MAR08388 (EC 2.4.1.-), encoded by PIGB. MetaNetX MNXR96318.
- mgacpail heparan sulfate + PE-LD pool => 1,2-diacylglycerol-LD-PE pool + emgacpail heparan sulfate in the endoplasmic reticulum. MAR08391 (EC 2.7.-.-), encoded by PIGN. MetaNetX MNXR100486.
- dolichyl-phosphate-D-mannose + emgacpail heparan sulfate => dolichyl-phosphate + H+ + memgacpail heparan sulfate in the endoplasmic reticulum. MAR08387 (EC 2.4.1.-), encoded by PIGV. MetaNetX MNXR100516.

Genes: GPLD1, POMT2, POMT1, PIGQ, PIGH, PIGC, PIGA, HERC3, PYURF, PIGP, PIGY, PIGL, PIGW, PIGM, PIGX, PIGV, PIGB, PIGZ, PIGN, PIGF, PIGO, PIGG, PIGS, PIGU, PIGT, PIGK, GPAA1, PGAP1